One subsystem of blankName (saracardoso/Metabolic_Models), a genome-scale metabolic model of Homo sapiens: 33 reactions and 16 genes.

1. MAR01847, EC 3.1.6.2
   H2O + sulfoglycolithocholate → glycolithocholate + H+ + sulfate  (cytosol)
   Genes: STS
   Evidence: PMID 1606923, 10049998 Closed in the default model.

2. MAR01848, EC 6.2.1.7
   AMP + choloyl-CoA + PPi ⇌ ATP + cholate + CoA  (endoplasmic reticulum)
   Genes: SLC27A5 or SLC27A2
   Evidence: PMID 10749848, 10884298, 438652

3. MAR01875
   cholate [extracellular] + GSH [cytosol] + HCO3- [cytosol] ⇌ cholate [cytosol] + GSH [extracellular] + HCO3- [extracellular]
   Genes: SLC7A9 or SLCO1A2 or SLCO1B3
   Evidence: PMID 11076394, 11076396, 14579113

4. MAR01882
   cholate [extracellular] + HCO3- [cytosol] + S-glutathionyl-ethacrynic acid [cytosol] ⇌ cholate [cytosol] + HCO3- [extracellular] + S-glutathionyl-ethacrynic acid [extracellular]
   Genes: SLC7A9 or SLCO1A2 or SLCO1B3
   Evidence: PMID 11076394, 11076396, 14579113

5. MAR01877
   GSH [cytosol] + HCO3- [cytosol] + taurocholate [extracellular] ⇌ GSH [extracellular] + HCO3- [extracellular] + taurocholate [cytosol]
   Genes: SLC7A9 or SLCO1A2 or SLCO1B3
   Evidence: PMID 11076394, 11076396, 14579113

6. MAR01886
   chenodiol [extracellular] + glutathionyl-leukotriene C4 [cytosol] + HCO3- [cytosol] ⇌ chenodiol [cytosol] + glutathionyl-leukotriene C4 [extracellular] + HCO3- [extracellular]
   Genes: SLC7A9 or SLCO1A2 or SLCO1B3
   Evidence: PMID 11076394, 11076396, 14579113

7. MAR01853
   ATP [cytosol] + chenodiol [cytosol] + H2O [cytosol] → ADP [cytosol] + chenodiol [extracellular] + H+ [cytosol] + Pi [cytosol]
   Genes: ABCC2 or ABCC1
   Evidence: PMID 14716480, 15209530, 15297262 Closed in the default model.

8. MAR01864
   chenodiol [extracellular] + 2 Na+ [extracellular] → chenodiol [cytosol] + 2 Na+ [cytosol]
   Genes: SLC10A1 or SLC10A2
   Evidence: PMID 11076396, 11819755, 17404808, 6384004 Closed in the default model.

9. MAR01887
   chenodiol [extracellular] + HCO3- [cytosol] + S-glutathionyl-2-4-dinitrobenzene [cytosol] ⇌ chenodiol [cytosol] + HCO3- [extracellular] + S-glutathionyl-2-4-dinitrobenzene [extracellular]
   Genes: SLC7A9 or SLCO1A2 or SLCO1B3
   Evidence: PMID 11076394, 11076396, 14579113

10. MAR01888
   chenodiol [extracellular] + HCO3- [cytosol] + S-glutathionyl-ethacrynic acid [cytosol] → chenodiol [cytosol] + HCO3- [extracellular] + S-glutathionyl-ethacrynic acid [extracellular]
   Genes: SLC7A9 or SLCO1A2 or SLCO1B3
   Evidence: PMID 11076394, 11076396, 14579113 Closed in the default model.

11. MAR01870
   ATP [cytosol] + H2O [cytosol] + taurocholate [cytosol] → ADP [cytosol] + H+ [cytosol] + Pi [cytosol] + taurocholate [extracellular]
   Genes: ABCB11 or ABCC3 or ABCC4 or SLC51A or SLC51B or ABCC11
   Evidence: PMID 12663868, 17404808, 11076396 Closed in the default model.

12. MAR01865
   2 Na+ [extracellular] + taurocholate [extracellular] → 2 Na+ [cytosol] + taurocholate [cytosol]
   Genes: SLC10A1 or SLC10A2
   Evidence: PMID 11076396, 11819755, 17404808, 6384004 Closed in the default model.

13. MAR01889
   glutathionyl-leukotriene C4 [cytosol] + HCO3- [cytosol] + taurocholate [extracellular] → glutathionyl-leukotriene C4 [extracellular] + HCO3- [extracellular] + taurocholate [cytosol]
   Genes: SLC7A9 or SLCO1A2 or SLCO1B3
   Evidence: PMID 11076394, 11076396, 14579113 Closed in the default model.

14. MAR01890
   HCO3- [cytosol] + S-glutathionyl-2-4-dinitrobenzene [cytosol] + taurocholate [extracellular] → HCO3- [extracellular] + S-glutathionyl-2-4-dinitrobenzene [extracellular] + taurocholate [cytosol]
   Genes: SLC7A9 or SLCO1A2 or SLCO1B3
   Evidence: PMID 11076394, 11076396, 14579113 Closed in the default model.

15. MAR01891
   HCO3- [cytosol] + S-glutathionyl-ethacrynic acid [cytosol] + taurocholate [extracellular] → HCO3- [extracellular] + S-glutathionyl-ethacrynic acid [extracellular] + taurocholate [cytosol]
   Genes: SLC7A9 or SLCO1A2 or SLCO1B3
   Evidence: PMID 11076394, 11076396, 14579113 Closed in the default model.

16. MAR01880
   cholate [extracellular] + glutathionyl-leukotriene C4 [cytosol] + HCO3- [cytosol] → cholate [cytosol] + glutathionyl-leukotriene C4 [extracellular] + HCO3- [extracellular]
   Genes: SLC7A9 or SLCO1A2 or SLCO1B3
   Evidence: PMID 11076394, 11076396, 14579113 Closed in the default model.

17. MAR01881
   cholate [extracellular] + HCO3- [cytosol] + S-glutathionyl-2-4-dinitrobenzene [cytosol] → cholate [cytosol] + HCO3- [extracellular] + S-glutathionyl-2-4-dinitrobenzene [extracellular]
   Genes: SLC7A9 or SLCO1A2 or SLCO1B3
   Evidence: PMID 11076394, 11076396, 14579113 Closed in the default model.

18. MAR01896
   ATP [cytosol] + bilirubin-bisglucuronoside [cytosol] + H2O [cytosol] → ADP [cytosol] + bilirubin-bisglucuronoside [extracellular] + H+ [cytosol] + Pi [cytosol]
   Genes: ABCC2 or ABCC1 or ABCC3
   Evidence: PMID 16983557, 16847695 Closed in the default model.

19. MAR01862
   glycocholate [extracellular] + Na+ [extracellular] → glycocholate [cytosol] + Na+ [cytosol]
   Genes: SLC10A1 or SLC10A2
   Evidence: PMID 15297262 Closed in the default model.

20. MAR01868
   ATP [cytosol] + glycocholate [cytosol] + H2O [cytosol] → ADP [cytosol] + glycocholate [extracellular] + H+ [cytosol] + Pi [cytosol]
   Genes: ABCB11 or ABCC3 or ABCC4 or SLC51A or SLC51B or ABCC11
   Evidence: PMID 12663868, 17404808, 11076396 Closed in the default model.

21. MAR01863
   glycocholate [extracellular] + 2 Na+ [extracellular] → glycocholate [cytosol] + 2 Na+ [cytosol]
   Genes: SLC10A1 or SLC10A2
   Evidence: PMID 11076396, 11819755, 17404808, 6384004 Closed in the default model.

22. MAR01876
   glycocholate [extracellular] + GSH [cytosol] + HCO3- [cytosol] → glycocholate [cytosol] + GSH [extracellular] + HCO3- [extracellular]
   Genes: SLC7A9 or SLCO1A2 or SLCO1B3
   Evidence: PMID 11076394, 11076396, 14579113 Closed in the default model.

23. MAR01883
   glutathionyl-leukotriene C4 [cytosol] + glycocholate [extracellular] + HCO3- [cytosol] → glutathionyl-leukotriene C4 [extracellular] + glycocholate [cytosol] + HCO3- [extracellular]
   Genes: SLC7A9 or SLCO1A2 or SLCO1B3
   Evidence: PMID 11076394, 11076396, 14579113 Closed in the default model.

24. MAR01884
   glycocholate [extracellular] + HCO3- [cytosol] + S-glutathionyl-2-4-dinitrobenzene [cytosol] → glycocholate [cytosol] + HCO3- [extracellular] + S-glutathionyl-2-4-dinitrobenzene [extracellular]
   Genes: SLC7A9 or SLCO1A2 or SLCO1B3
   Evidence: PMID 11076394, 11076396, 14579113 Closed in the default model.

25. MAR01885
   glycocholate [extracellular] + HCO3- [cytosol] + S-glutathionyl-ethacrynic acid [cytosol] → glycocholate [cytosol] + HCO3- [extracellular] + S-glutathionyl-ethacrynic acid [extracellular]
   Genes: SLC7A9 or SLCO1A2 or SLCO1B3
   Evidence: PMID 11076394, 11076396, 14579113 Closed in the default model.

26. MAR01866
   2 Na+ [extracellular] + taurochenodeoxycholate [extracellular] → 2 Na+ [cytosol] + taurochenodeoxycholate [cytosol]
   Genes: SLC10A1 or SLC10A2
   Evidence: PMID 11076396, 11819755, 17404808, 6384004 Closed in the default model.

27. MAR01872
   ATP [cytosol] + H2O [cytosol] + taurochenodeoxycholate [cytosol] → ADP [cytosol] + H+ [cytosol] + Pi [cytosol] + taurochenodeoxycholate [extracellular]
   Genes: ABCB11 or ABCC1 or ABCC3 or ABCC4 or SLC51A or SLC51B
   Evidence: PMID 12663868, 17404808, 11076396 Closed in the default model.

28. MAR01879
   GSH [cytosol] + HCO3- [cytosol] + taurochenodeoxycholate [extracellular] → GSH [extracellular] + HCO3- [extracellular] + taurochenodeoxycholate [cytosol]
   Genes: SLC7A9 or SLCO1A2 or SLCO1B3
   Evidence: PMID 11076394, 11076396, 14579113 Closed in the default model.

29. MAR01892
   glutathionyl-leukotriene C4 [cytosol] + HCO3- [cytosol] + taurochenodeoxycholate [extracellular] → glutathionyl-leukotriene C4 [extracellular] + HCO3- [extracellular] + taurochenodeoxycholate [cytosol]
   Genes: SLC7A9 or SLCO1A2 or SLCO1B3
   Evidence: PMID 11076394, 11076396, 14579113 Closed in the default model.

30. MAR01893
   HCO3- [cytosol] + S-glutathionyl-2-4-dinitrobenzene [cytosol] + taurochenodeoxycholate [extracellular] → HCO3- [extracellular] + S-glutathionyl-2-4-dinitrobenzene [extracellular] + taurochenodeoxycholate [cytosol]
   Genes: SLC7A9 or SLCO1A2 or SLCO1B3
   Evidence: PMID 11076394, 11076396, 14579113 Closed in the default model.

31. MAR01894
   HCO3- [cytosol] + S-glutathionyl-ethacrynic acid [cytosol] + taurochenodeoxycholate [extracellular] → HCO3- [extracellular] + S-glutathionyl-ethacrynic acid [extracellular] + taurochenodeoxycholate [cytosol]
   Genes: SLC7A9 or SLCO1A2 or SLCO1B3
   Evidence: PMID 11076394, 11076396, 14579113 Closed in the default model.

32. MAR01867
   glycochenodeoxycholate [extracellular] + 2 Na+ [extracellular] → glycochenodeoxycholate [cytosol] + 2 Na+ [cytosol]
   Genes: SLC10A1 or SLC10A2
   Evidence: PMID 11076396, 11819755, 17404808, 6384004 Closed in the default model.

33. MAR01874
   ATP [cytosol] + glycochenodeoxycholate [cytosol] + H2O [cytosol] → ADP [cytosol] + glycochenodeoxycholate [extracellular] + H+ [cytosol] + Pi [cytosol]
   Genes: ABCB11 or ABCC3 or ABCC4 or SLC51A or SLC51B
   Evidence: PMID 12663868, 17404808, 11076396 Closed in the default model.

Subsystem: Bile acid recycling